Path2Models BMID000000142290: Vitamin B6 metabolism
Organism: Deinococcus gobiensis (strain DSM 21396 / JCM 16679 / CGMCC 1.7299 / I-0)
13 reactions and 5 genes.
The model assigns no subsystems; reactions are grouped by the KEGG pathway of their KEGG reaction, so a group may be only a fragment of its pathway. Arrows are two-way because the pipeline did not curate directions.

1. Pyridoxamine-5'-phosphate:oxygen oxidoreductase (deaminating), EC 1.4.3.5
   H2O + pyridoxamine 5'-phosphate(1-) + dioxygen <-> NH4(+) + pyridoxal 5'-phosphate + hydrogen peroxide  (intracellular)
   Genes: DGo_CA0898

2. Pyridoxamine:oxygen oxidoreductase (deaminating), EC 1.4.3.5
   H2O + dioxygen + pyridoxaminium(1+) <-> NH4(+) + hydrogen peroxide + pyridoxal  (intracellular)
   Genes: DGo_CA0898

3. ATP:pyridoxal 5'-phosphotransferase, EC 2.7.1.35
   H(+) + pyridoxal 5'-phosphate + ADP <-> ATP + pyridoxal  (intracellular)
   Genes: DGo_PA0278

4. Pyridoxine:oxygen oxidoreductase (deaminating), EC 1.1.3.12, 1.4.3.5
   dioxygen + pyridoxine <-> hydrogen peroxide + pyridoxal  (intracellular)
   Genes: DGo_CA0898

5. Pyridoxine:NADP+ 4-oxidoreductase, EC 1.1.1.65
   H(+) + pyridoxal + NADPH <-> pyridoxine + NADP(+)  (intracellular)
   Genes: DGo_CA0898

6. ATP:pyridoxine 5'-phosphotransferase, EC 2.7.1.-, 2.7.1.35
   H(+) + pyridoxine 5'-phosphate(2-) + ADP <-> ATP + pyridoxine  (intracellular)
   Genes: DGo_PA0278

7. pyridoxine-5'-phosphate phosphohydrolase, EC 3.1.3.74
   H2O + pyridoxine 5'-phosphate(2-) <-> pyridoxine + phosphate  (intracellular)
   Genes: DGo_PA0278

8. pyridoxal-5'-phosphate phosphohydrolase, EC 3.1.3.74
   pyridoxal + phosphate <-> pyridoxal 5'-phosphate + H2O  (intracellular)
   Genes: DGo_PA0278

9. Pyridoxal 5-phosphate synthase, EC 4.3.3.6
   H(+) + pyridoxal 5'-phosphate + 3 H2O + L-glutamate + phosphate <-> D-ribulose 5-phosphate(2-) + L-glutamine zwitterion + D-glyceraldehyde 3-phosphate  (intracellular)
   Genes: DGo_CA1569 or DGo_CA1568

10. Pyridoxine 5-phosphate:oxygen oxidoreductase, EC 1.4.3.5
   dioxygen + pyridoxine 5'-phosphate(2-) <-> pyridoxal 5'-phosphate + hydrogen peroxide  (intracellular)
   Genes: DGo_CA0898

11. ATP:pyridoxal 5'-phosphotransferase, EC 2.7.1.35
   H(+) + pyridoxamine 5'-phosphate(1-) + ADP <-> ATP + pyridoxaminium(1+)  (intracellular)
   Genes: DGo_PA0278

12. pyridoxamine-5'-phosphate phosphohydrolase, EC 3.1.3.74
   H2O + pyridoxamine 5'-phosphate(1-) <-> pyridoxaminium(1+) + phosphate  (intracellular)
   Genes: DGo_PA0278

13. O-Phospho-4-hydroxy-L-threonine phospho-lyase (adding water), EC 4.2.3.1
   H2O + 4-(phosphonooxy)-L-threonine <-> 4-hydroxy-L-threonine + phosphate  (intracellular)
   Genes: DGo_CA0034